Tryptophan metabolism in Desulfovibrio piger ATCC 29098
Subsystem of AGORA 1.03 Desulfovibrio piger ATCC 29098, a genome-scale metabolic model of Desulfovibrio piger ATCC 29098. It holds 9 reactions and 8 genes.

- chorismate + L-glutamine -> anthranilate + L-glutamate(1-) + proton + pyruvate in the cytosol. anthranilate synthase (EC 4.1.3.27), encoded by 411464.8.peg.632 and 411464.8.peg.633.
- anthranilate + 5-Phospho-alpha-D-ribose 1-diphosphate -> Diphosphate + N-(5-Phospho-D-ribosyl)anthranilate in the cytosol. anthranilate phosphoribosyltransferase (EC 2.4.2.18), encoded by 411464.8.peg.633.
- N-(5-Phospho-D-ribosyl)anthranilate <-> 1-(2-Carboxyphenylamino)-1-deoxy-D-ribulose 5-phosphate in the cytosol. phosphoribosylanthranilate isomerase (EC 5.3.1.24), encoded by 411464.8.peg.635.
- 1-(2-Carboxyphenylamino)-1-deoxy-D-ribulose 5-phosphate + proton -> C-(3-Indolyl)-glycerol 3-phosphate + carbon dioxide + Water in the cytosol. indole-3-glycerol-phosphate synthase (EC 4.1.1.48), encoded by 411464.8.peg.634.
- C-(3-Indolyl)-glycerol 3-phosphate + L-serine -> Glyceraldehyde 3-phosphate + Water + L-tryptophan in the cytosol. tryptophan synthase (indoleglycerol phosphate) (EC 4.2.1.20), encoded by (411464.8.peg.2479 or 411464.8.peg.636) and 411464.8.peg.637.
- 2-Oxoglutarate + L-tryptophan <-> L-glutamate(1-) + Indolepyruvate in the cytosol. tryptophan transaminase (EC 2.6.1.27), encoded by 411464.8.peg.2410.
- C-(3-Indolyl)-glycerol 3-phosphate -> Glyceraldehyde 3-phosphate + Indole in the cytosol. tryptophan synthase (indoleglycerol phosphate) (EC 4.1.2.8, 4.2.1.20), encoded by (411464.8.peg.2479 or 411464.8.peg.636) and 411464.8.peg.637.
- Indole + L-serine -> Water + L-tryptophan in the cytosol. tryptophan synthase (indole) (EC 4.2.1.122, 4.2.1.20), encoded by (411464.8.peg.2479 or 411464.8.peg.636) and 411464.8.peg.637.
- chorismate + Ammonium -> anthranilate + Water + proton + pyruvate in the cytosol. anthranilate synthase 2 (EC 4.1.3.27), encoded by 411464.8.peg.632 and 411464.8.peg.633.

Genes: 411464.8.peg.633, 411464.8.peg.632, 411464.8.peg.634, 411464.8.peg.635, 411464.8.peg.2479, 411464.8.peg.636, 411464.8.peg.637, 411464.8.peg.2410